One subsystem of filtered-Reactions.tbl (DriesClose/Validation-PaRMMoSaHN), a genome-scale metabolic model of an organism or community that the file does not name: 7 reactions and 5 genes.

reaction | equation | compartment | EC | gene rule | PMID
acetyl-CoA:2-oxoglutarate C-acetyltransferase (thioester-hydrolysing, carboxymethyl forming) | H+ + CoA + Homocitrate ⇌ H2O + 2-Oxoglutarate + Acetyl-CoA | cytosol | 2.3.3.14, 4.1.3.21 | - | -
L-2-Aminoadipate:2-oxoglutarate aminotransferase | 2-Oxoglutarate + L-2-Aminoadipate ⇌ L-Glutamate + 2-Oxoadipate | cytosol | 2.6.1.39 | EABAIN_00200 or EABAIN_10010 | -
Isocitrate:NAD+ oxidoreductase (decarboxylating) | NAD + Isocitrate → CO2 + NADH + 2-Oxoglutarate | cytosol | 1.1.1.87, 1.1.1.286 | EABAIN_03355 or EABAIN_06450 | -
(1R,2S)-1-hydroxybutane-1,2,4-tricarboxylate:NAD+ oxidoreductase (decarboxylating) | NAD + Homoisocitrate → CO2 + NADH + 2-Oxoadipate | cytosol | 1.1.1.87, 1.1.1.286 | EABAIN_03355 or EABAIN_06450 | -
Homoisocitrate hydro-lyase | Homoisocitrate ⇌ H2O + cis-Homoaconitate | cytosol | 4.2.1.36 | EABAIN_06455 | -
Isocitrate:NAD+ oxidoreductase (decarboxylating) | NAD + D-threo-Isocitric acid → CO2 + NADH + 2-Oxoglutarate | cytosol | 1.1.1.87, 1.1.1.286 | EABAIN_03355 or EABAIN_06450 | -
Isocitrate:NAD+ oxidoreductase (decarboxylating) | NAD + D-erythro-Isocitric acid → CO2 + NADH + 2-Oxoglutarate | cytosol | 1.1.1.87, 1.1.1.286 | EABAIN_03355 or EABAIN_06450 | -

Subsystem: L-lysine biosynthesis IV